One subsystem of Path2Models BMID000000142192, a genome-scale metabolic model of Shewanella baltica BA175: 2 reactions and 2 genes.
The model assigns no subsystems; reactions are grouped by the KEGG pathway of their KEGG reaction, so a group may be only a fragment of its pathway. Arrows are two-way because the pipeline did not curate directions.

1. 4-fluoromuconolactone lactonohydrolase, EC 3.1.1.45
   H2O + 4-Fluoromuconolactone <=> 2 H(+) + maleylacetate + fluoride  (intracellular)
   Genes: Sbal175_0993 or Sbal175_3413

2. 5-fluoromuconolactone lactonohydrolase, EC 3.1.1.45
   H2O + 5-Fluoromuconolactone <=> 2 H(+) + maleylacetate + fluoride  (intracellular)
   Genes: Sbal175_0993 or Sbal175_3413

Subsystem: Fluorobenzoate degradation